One subsystem of Model Exported from COBRA Toolbox (hongzhonglu/yeast_GEM_multi_omics_analysis), a genome-scale metabolic model of Saccharomyces cerevisiae S288C: 6 reactions and 2 genes.

reaction | equation | compartment | EC | gene rule | PMID
bicarbonate formation | CO2 + H2O ⇌ bicarbonate + H+ | cytoplasm | - | - | -
bicarbonate formation | CO2 + H2O ⇌ bicarbonate + H+ | cytoplasm | - | - | -
bicarbonate formation | CO2 + H2O ⇌ bicarbonate + H+ | cytoplasm | - | NCE103 | -
bicarbonate formation | CO2 + H2O ⇌ bicarbonate + H+ | cytoplasm | - | - | -
nitric oxide, NADH2:oxygen oxidoreductase | NADH + 2 oxygen + 2 nitric oxide → H+ + NAD + 2 nitrate | cytoplasm | - | YHB1 | -
nitric oxide, NADPH2:oxygen oxidoreductase | NADPH + 2 oxygen + 2 nitric oxide → H+ + NADP(+) + 2 nitrate | cytoplasm | - | YHB1 | -

Genes: NCE103, YHB1

Subsystem: Nitrogen metabolism